One subsystem of SRR9205698.asm1 (Gibbons-Lab/2021_microbiome_course_data), a genome-scale metabolic model of an organism or community that the file does not name: 3 reactions and 4 genes.
The model file names no subsystems; reactions are grouped by the subsystem or pathway that their identifiers have in BiGG, VMH, KEGG or MetaCyc, so a group may be only a fragment of its pathway.

reaction | equation | compartment | EC | gene rule | PMID
2-dehydro-3-deoxy-phosphogluconate aldolase | 4 Hydroxy 2 oxoglutarate <=> Glyoxylate + Pyruvate | cytosol | 4.1.3.16, 4.1.3.42 | k141_33_100 and k141_33_38 | -
Glyoxylate oxidase | Glyoxylate + H2O + NAD+ => 2 H+ + NADH + Oxalate | cytosol | - | k141_32_257 | -
(3R)-3-Hydroxybutanoyl-CoA hydro-lyase | (R)-3-Hydroxybutyryl-CoA <=> Crotonoyl-CoA + H2O | cytosol | 4.2.1.55 | k141_44_30 | -

Subsystem: Glyoxylate and dicarboxylate metabolism